One subsystem of reduced_model_S36 (LewisLabUCSD/iCHO3K), a genome-scale metabolic model of an organism or community that the file does not name: 27 reactions and 8 genes.

reaction | equation | compartment | EC | gene rule | PMID
heparan sulfate proteoglycan protease, lysosome (endosome) | h2o + heparan sulfate proteoglycan => protein-linked serine residue (glycosaminoglycan attachment site) + heparan sulfate, free chain | lysosome | - | - | -
N-acetylglucosamine-6-sulfatase, lysosomal | h2o + heparan sulfate, free chain <=> H+ + sulfate + heparan sulfate, degradation product 1 | lysosome | - | Gns | -
heparan-N-sulfatase, lysosomal | h2o + heparan sulfate, degradation product 1 => H+ + sulfate + heparan sulfate, degradation product 2 | lysosome | - | Sgsh | -
heparan-glucosaminide N-acetyltransferase, lysosomal | acetyl-coa [cytosol] + heparan sulfate, degradation product 2 [lysosome] => CoA [cytosol] + H+ [lysosome] + heparan sulfate, degradation product 3 [lysosome] | several | - | Hgsnat | -
alpha-N-acetylglucosaminidase, lysosomal | h2o + heparan sulfate, degradation product 3 => n-acetyl-d-glucosamine + heparan sulfate, degradation product 4 | lysosome | - | Naglu | -
alpha-L-iduronidase, lysosomal | h2o + heparan sulfate, degradation product 4 => l-iduronate + heparan sulfate, degradation product 5 | lysosome | - | Idua | -
N-acetylglucosamine-6-sulfatase, lysosomal | h2o + heparan sulfate, degradation product 5 <=> H+ + sulfate + heparan sulfate, degradation product 6 | lysosome | - | Gns | -
heparan-N-sulfatase, lysosomal | h2o + heparan sulfate, degradation product 6 => H+ + sulfate + heparan sulfate, degradation product 7 | lysosome | - | Sgsh | -
heparan-glucosaminide N-acetyltransferase, lysosomal | acetyl-coa [cytosol] + heparan sulfate, degradation product 7 [lysosome] => CoA [cytosol] + H+ [lysosome] + heparan sulfate, degradation product 8 [lysosome] | several | - | Hgsnat | -
alpha-N-acetylglucosaminidase, lysosomal | h2o + heparan sulfate, degradation product 8 => n-acetyl-d-glucosamine + heparan sulfate, degradation product 9 | lysosome | - | Naglu | -
beta-glucuronidase, lysosomal | h2o + heparan sulfate, degradation product 9 => d-glucuronate + heparan sulfate, degradation product 10 | lysosome | - | Hpse or Gusb | -
N-acetylglucosamine-3-sulfatase, lysosomal | h2o + heparan sulfate, degradation product 10 <=> H+ + sulfate + heparan sulfate, degradation product 11 | lysosome | - | - | -
N-acetylglucosamine-6-sulfatase, lysosomal | h2o + heparan sulfate, degradation product 11 <=> H+ + sulfate + heparan sulfate, degradation product 12 | lysosome | - | Gns | -
heparan-N-sulfatase, lysosomal | h2o + heparan sulfate, degradation product 12 => H+ + sulfate + heparan sulfate, degradation product 13 | lysosome | - | Sgsh | -
heparan-glucosaminide N-acetyltransferase, lysosomal | acetyl-coa [cytosol] + heparan sulfate, degradation product 13 [lysosome] => CoA [cytosol] + H+ [lysosome] + heparan sulfate, degradation product 14 [lysosome] | several | - | Hgsnat | -
alpha-N-acetylglucosaminidase, lysosomal | h2o + heparan sulfate, degradation product 14 => n-acetyl-d-glucosamine + heparan sulfate, degradation product 15 | lysosome | - | Naglu | -
iduronate-2-sulfatase, lysosomal | h2o + heparan sulfate, degradation product 15 => H+ + sulfate + heparan sulfate, degradation product 16 | lysosome | - | Ids | -
alpha-L-iduronidase, lysosomal | h2o + heparan sulfate, degradation product 16 => l-iduronate + heparan sulfate, degradation product 17 | lysosome | - | Idua | -
N-acetylglucosamine-3-sulfatase, lysosomal | h2o + heparan sulfate, degradation product 17 <=> H+ + sulfate + heparan sulfate, degradation product 18 | lysosome | - | - | -
heparan-N-sulfatase, lysosomal | h2o + heparan sulfate, degradation product 18 => H+ + sulfate + heparan sulfate, degradation product 19 | lysosome | - | Sgsh | -
heparan-glucosaminide N-acetyltransferase, lysosomal | acetyl-coa [cytosol] + heparan sulfate, degradation product 19 [lysosome] => CoA [cytosol] + H+ [lysosome] + heparan sulfate, degradation product 20 [lysosome] | several | - | Hgsnat | -
alpha-N-acetylglucosaminidase, lysosomal | h2o + heparan sulfate, degradation product 20 => n-acetyl-d-glucosamine + heparan sulfate, degradation product 21 | lysosome | - | Naglu | -
iduronate-2-sulfatase, lysosomal | h2o + heparan sulfate, degradation product 21 => H+ + sulfate + heparan sulfate, degradation product 22 | lysosome | - | Ids | -
alpha-L-iduronidase, lysosomal | h2o + heparan sulfate, degradation product 22 => l-iduronate + heparan sulfate, degradation product 23 | lysosome | - | Idua | -
N-acetylglucosamine-3-sulfatase, lysosomal | h2o + heparan sulfate, degradation product 23 <=> H+ + sulfate + heparan sulfate, degradation product 24 | lysosome | - | - | -
alpha-N-acetylglucosaminidase, lysosomal | h2o + heparan sulfate, degradation product 24 => n-acetyl-d-glucosamine + heparan sulfate, degradation product 25 | lysosome | - | Naglu | -
degradation of proteoglycan linkage region, lysosomal | 3 h2o + heparan sulfate, degradation product 25 => 2 d-galactose + d-glucuronate + aldehydo-d-xylose | lysosome | - | - | -

Genes: Hpse, Gusb, Naglu, Sgsh, Hgsnat, Idua, Ids, Gns

Subsystem: HEPARAN SULFATE DEGRADATION